A KEGG organism pathway
Organism: Janthinobacterium sp. 17J80-10 (Prokaryotes > Bacteria > Betaproteobacteria > Janthinobacterium)
Projected from a reference pathway through KEGG orthologs, so not all of it need apply to this organism.

Reaction sequence 1
(1) L-Aspartate => 4-Phospho-L-aspartate. ATP + L-Aspartate <=> ADP + 4-Phospho-L-aspartate (R00480, EC 2.7.2.4). Catalysed by aspartate kinase: EKL02_11955.
(2) 4-Phospho-L-aspartate => L-Aspartate 4-semialdehyde. L-Aspartate 4-semialdehyde + Orthophosphate + NADP+ <=> 4-Phospho-L-aspartate + NADPH + H+ (R02291, EC 1.2.1.11). Catalysed by aspartate-semialdehyde dehydrogenase: asd (EKL02_11370).
(3) L-Aspartate 4-semialdehyde <=> L-Homoserine. L-Homoserine + NAD+ <=> L-Aspartate 4-semialdehyde + NADH + H+ (R01773, EC 1.1.1.3). Catalysed by homoserine dehydrogenase: EKL02_13120. Alternatively: L-Homoserine + NADP+ <=> L-Aspartate 4-semialdehyde + NADPH + H+ (R01775, EC 1.1.1.3). Catalysed by homoserine dehydrogenase: EKL02_13120.
(4) L-Homoserine => O-Phospho-L-homoserine. ATP + L-Homoserine <=> ADP + O-Phospho-L-homoserine (R01771, EC 2.7.1.39). Catalysed by homoserine kinase type II: EKL02_17070.
(5) O-Phospho-L-homoserine => L-Threonine. O-Phospho-L-homoserine + H2O <=> L-Threonine + Orthophosphate (R01466, EC 4.2.3.1). Catalysed by threonine synthase: EKL02_13110.

Reaction sequence 2
(1) Glycine + Lipoylprotein <=> [Protein]-S8-aminomethyldihydrolipoyllysine + CO2 (R03425, EC 1.4.4.2). Catalysed by glycine cleavage system P protein (glycine dehydrogenase): gcvP (EKL02_05860).
(2) [Protein]-S8-aminomethyldihydrolipoyllysine + Tetrahydrofolate <=> Dihydrolipoylprotein + 5,10-Methylenetetrahydrofolate + Ammonia (R04125, EC 2.1.2.10). Catalysed by glycine cleavage system T protein (aminomethyltransferase): gcvT (EKL02_05850).
(3) Dihydrolipoylprotein => Lipoylprotein. Dihydrolipoylprotein + NAD+ <=> Lipoylprotein + NADH + H+ (R03815, EC 1.8.1.4). Catalysed by dihydrolipoyl dehydrogenase: lpdA (EKL02_00695), lpdA (EKL02_06625), EKL02_10190, lpdA (EKL02_12185).
(4) From the substrate of step 2: Glycine + Tetrahydrofolate => Ammonia + 5,10-Methylenetetrahydrofolate. Glycine + Tetrahydrofolate + NAD+ <=> 5,10-Methylenetetrahydrofolate + Ammonia + CO2 + NADH + H+ (R01221, EC 1.4.1.27). Catalysed by glycine cleavage system P protein (glycine dehydrogenase): gcvP; dihydrolipoyl dehydrogenase: lpdA, EKL02_10190; glycine cleavage system T protein (aminomethyltransferase): gcvT; glycine cleavage system H protein: gcvH (EKL02_05855).

Reaction sequence 3 (genes listed for only part of it)
(1) 3-Phospho-D-glycerate <=> 3-Phosphonooxypyruvate. Reaction R01513. No gene is listed for this step.
(2) 3-Phosphonooxypyruvate <=> O-Phospho-L-serine. O-Phospho-L-serine + 2-Oxoglutarate <=> 3-Phosphonooxypyruvate + L-Glutamate (R04173, EC 2.6.1.52). Catalysed by phosphoserine aminotransferase: serC (EKL02_06275).
(3) O-Phospho-L-serine => L-Serine. O-Phospho-L-serine + H2O <=> L-Serine + Orthophosphate (R00582, EC 3.1.3.3). Catalysed by phosphoserine phosphatase: serB (EKL02_11090).

Further reactions
  Glycine <=> L-Serine. 5,10-Methylenetetrahydrofolate + Glycine + H2O <=> Tetrahydrofolate + L-Serine (R00945, EC 2.1.2.1). Catalysed by glycine hydroxymethyltransferase: EKL02_14325.
  L-Serine => Pyruvate. L-Serine <=> Pyruvate + Ammonia (R00220, EC 4.3.1.19). Catalysed by threonine dehydratase: ilvA (EKL02_03900).
  Glycine <=> L-2-Amino-3-oxobutanoic acid. Acetyl-CoA + Glycine <=> CoA + L-2-Amino-3-oxobutanoic acid (R00371, EC 2.3.1.29). Catalysed by glycine C-acetyltransferase: kbl (EKL02_13115).
  L-Allothreonine => L-2-Amino-3-oxobutanoic acid. L-Allothreonine + NADP+ <=> L-2-Amino-3-oxobutanoic acid + NADPH + H+ (R10851, EC 1.1.1.381). Catalysed by 3-hydroxy acid dehydrogenase / malonic semialdehyde reductase: EKL02_14330.
  L-Threonine => 2-Oxobutanoate. L-Threonine <=> 2-Oxobutanoate + Ammonia (R00996, EC 4.3.1.19). Catalysed by threonine dehydratase: ilvA.
  L-Serine => Phosphatidylserine. CDP-diacylglycerol + L-Serine <=> CMP + Phosphatidylserine (R01800, EC 2.7.8.8). Catalysed by CDP-diacylglycerol---serine O-phosphatidyltransferase: pssA (EKL02_11255).
  L-Serine => L-Tryptophan. L-Serine + Indoleglycerol phosphate <=> L-Tryptophan + D-Glyceraldehyde 3-phosphate + H2O (R02722, EC 4.2.1.20). Catalysed by tryptophan synthase alpha chain: EKL02_11345; tryptophan synthase beta chain: trpB (EKL02_11350).
  D-Glycerate <=> Hydroxypyruvate. D-Glycerate + NAD+ <=> Hydroxypyruvate + NADH + H+ (R01388, EC 1.1.1.81). Catalysed by glyoxylate/hydroxypyruvate/2-ketogluconate reductase: EKL02_06800.
  D-Glycerate <=> Hydroxypyruvate. D-Glycerate + NADP+ <=> Hydroxypyruvate + NADPH + H+ (R01392, EC 1.1.1.79, 1.1.1.81). Catalysed by glyoxylate/hydroxypyruvate/2-ketogluconate reductase: EKL02_06800.
  D-Glycerate => 2-Phospho-D-glycerate. D-Glycerate + ATP <=> 2-Phospho-D-glycerate + ADP (R08572, EC 2.7.1.165). Catalysed by glycerate 2-kinase: EKL02_15325.
  2-Phospho-D-glycerate <=> 3-Phospho-D-glycerate (R01518, EC 5.4.2.11). Catalysed by 2,3-bisphosphoglycerate-dependent phosphoglycerate mutase: EKL02_03170; 2,3-bisphosphoglycerate-dependent phosphoglycerate mutase: EKL02_17170.

This pathway is Glycine, serine and threonine metabolism - Janthinobacterium sp. 17J80-10.
KEGG pathway jaj00260
Class: Metabolism > Amino acid metabolism

Modules complete in this genome
  Threonine biosynthesis, aspartate => homoserine => threonine (M00018)
  Glycine cleavage system (M00621)
